378_genome (pavan-kumar-s/community_modelling): methylerythritol phosphate pathway I
Organism: an organism or community that the file does not name
13 reactions and 7 genes.

- CTP + 2-C-methyl-D-erythritol4-phosphate <=> PPi + 4--cytidine5-diphospho-2-C-methyl-D-erythritol in the cytosol. CTP: 2-C-Methyl-D-erythritol 4-phosphate cytidylyltransferase (EC 2.7.7.60), encoded by NODE_2_365288_364599.
- ATP + 4--cytidine5-diphospho-2-C-methyl-D-erythritol => H+ + ADP + 2-phospho-4--cytidine5-diphospho-2-C-methyl-D-erythritol in the cytosol. ATP:4-(Cytidine 5'-diphospho)-2-C-methyl-D-erythritol 2-phosphotransferase (EC 2.7.1.148), encoded by NODE_1_502571_501759.
- 2-phospho-4--cytidine5-diphospho-2-C-methyl-D-erythritol => CMP + 2-C-methyl-D-erythritol2-4-cyclodiphosphate in the cytosol. 2-Phospho-4-(cytidine 5'-diphospho)-2-C-methyl-D-erythritol CMP-lyase (cyclizing) (EC 4.6.1.12), encoded by NODE_2_208583_208101.
- H+ + NADH + 2-C-methyl-D-erythritol2-4-cyclodiphosphate => H2O + NAD + 1-Hydroxy-2-methyl-2-butenyl 4-diphosphate in the cytosol. 2C-methyl-D-erythritol 2,4 cyclodiphosphate dehydratase (EC 1.17.7.3), encoded by NODE_2_976636_978468.
- H+ + NADPH + 1-Hydroxy-2-methyl-2-butenyl 4-diphosphate => H2O + NADP + Isopentenyldiphosphate in the cytosol. isopentenyl-diphosphate:NAD(P)+ oxidoreductase (EC 1.17.7.4, 1.17.1.2), encoded by NODE_3_301147_300314.
- Isopentenyldiphosphate <=> DMAPP in the cytosol. Isopentenyl-diphosphate delta3-delta2-isomerase (EC 5.3.3.2), no gene assigned.
- H2O + NAD + DMAPP => H+ + NADH + 1-Hydroxy-2-methyl-2-butenyl 4-diphosphate in the cytosol. 1-hydroxy-2-methyl-2-(E)-butenyl 4-diphosphate reductase (dmpp) (EC 1.17.7.4, 1.17.1.2), encoded by NODE_3_301147_300314.
- H+ + NADPH + 1-Hydroxy-2-methyl-2-butenyl 4-diphosphate => H2O + NADP + DMAPP in the cytosol. dimethyallyl diphosphate:NADP+ oxidoreductase (EC 1.17.7.4, 1.17.1.2), encoded by NODE_3_301147_300314.
- H+ + NADH + 1-Hydroxy-2-methyl-2-butenyl 4-diphosphate => H2O + NAD + Isopentenyldiphosphate in the cytosol. isopentenyl-diphosphate:NAD+ oxidoreductase (EC 1.17.7.4, 1.17.1.2), encoded by NODE_3_301147_300314.
- 2 H+ + 2-C-methyl-D-erythritol2-4-cyclodiphosphate + 2 Reducedferredoxin => H2O + 1-Hydroxy-2-methyl-2-butenyl 4-diphosphate + 2 Oxidizedferredoxin in the cytosol. (E)-4-hydroxy-3-methylbut-2-enyl-diphosphate synthase (EC 1.17.7.3), encoded by NODE_2_976636_978468.
- Pyruvate + H+ + Glyceraldehyde3-phosphate => CO2 + 1-deoxy-D-xylulose5-phosphate in the cytosol. 1-Deoxy-D-xylulose-5-phosphate pyruvate-lyase (carboxylating) (EC 2.2.1.7, 4.1.3.37), encoded by NODE_2_319364_317469.
- NADP + 2-C-methyl-D-erythritol4-phosphate <=> H+ + NADPH + 1-deoxy-D-xylulose5-phosphate in the cytosol. 1-Deoxy-D-xylulose-5-phosphate isomeroreductase (EC 1.1.1.267), encoded by NODE_1_1575571_1574429.
- Isopentenyl phosphate <=> DMAP in the cytosol. Isopentenyl phosphate isomerase (EC 5.3.3.2), no gene assigned.